KBase model GCF_000832985.1: Pantothenate and CoA biosynthesis
Organism: Priestia megaterium NBRC 15308 = ATCC 14581
11 reactions and 13 genes.
The model file names no subsystems; reactions are grouped by the subsystem or pathway that their identifiers have in BiGG, VMH, KEGG or MetaCyc, so a group may be only a fragment of its pathway.

1. CoA:apo-[acyl-carrier-protein] pantetheinephosphotransferase, EC 2.7.8.-, 2.7.8.7
   CoA + apo-ACP ⇌ Adenosine 3-5-bisphosphate + ACP  (cytosol)
   Genes: BG04_RS12550
   KEGG R01625

2. ATP:pantothenate 4'-phosphotransferase, EC 2.7.1.33
   ATP + PAN ⇌ ADP + H+ + 4-phosphopantothenate  (cytosol)
   Genes: BG04_RS11895
   KEGG R03018

3. (R)-4'-Phosphopantothenate:L-cysteine ligase, EC 6.3.2.5
   CTP + L-Cysteine + 4-phosphopantothenate → PPi + CMP + 2 H+ + (R)-4'-Phosphopantothenoyl-L-cysteine  (cytosol)
   Genes: BG04_RS05995 and BG04_RS27940
   KEGG R04231

4. N-[(R)-4'-Phosphopantothenoyl]-L-cysteine carboxy-lyase, EC 4.1.1.36
   H+ + (R)-4'-Phosphopantothenoyl-L-cysteine → CO2 + Phosphopantetheine  (cytosol)
   Genes: BG04_RS05995 and BG04_RS27940
   KEGG R03269

5. ATP:pantetheine-4'-phosphate adenylyltransferase, EC 2.7.7.3
   ATP + Phosphopantetheine ⇌ PPi + Dephospho-CoA  (cytosol)
   Genes: BG04_RS06285
   KEGG R03035

6. ATP:dephospho-CoA 3'-phosphotransferase, EC 2.7.1.24
   ATP + Dephospho-CoA → ADP + CoA + H+  (cytosol)
   Genes: BG04_RS08860
   KEGG R00130

7. (R)-4'-Phosphopantothenate:L-cysteine ligase, EC 6.3.2.5, 6.3.2.51
   ATP + L-Cysteine + 4-phosphopantothenate → PPi + AMP + 2 H+ + (R)-4'-Phosphopantothenoyl-L-cysteine  (cytosol)
   Genes: BG04_RS05995 and BG04_RS27940
   KEGG R04230

8. (R)-Pantoate:NADP+ 2-oxidoreductase, EC 1.1.1.169
   NADP + Pantoate ⇌ NADPH + H+ + 2-Dehydropantoate  (cytosol)
   Genes: BG04_RS08545 or (BG04_RS06220 and BG04_RS19955 and BG04_RS02955 and BG04_RS21295)
   KEGG R02472

9. 5,10-Methylenetetrahydrofolate:3-methyl-2-oxobutanoate hydroxymethyltransferase, EC 2.1.2.11
   H2O + 3-Methyl-2-oxobutanoate + 5-10-Methylenetetrahydrofolate ⇌ Tetrahydrofolate + 2-Dehydropantoate  (cytosol)
   Genes: BG04_RS18395
   KEGG R01226

10. 2,3-Dihydroxy-3-methylbutanoate:NADP+ oxidoreductase (isomerizing), EC 1.1.1.86
   NADPH + H+ + ALCTT ⇌ NADP + 2,3-Dihydroxy-isovalerate  (cytosol)
   Genes: BG04_RS08545
   KEGG R03051

11. 2,3-Dihydroxy-3-methylbutanoate hydro-lyase, EC 4.2.1.9
   2,3-Dihydroxy-isovalerate → H2O + 3-Methyl-2-oxobutanoate  (cytosol)
   Genes: BG04_RS24415
   KEGG R01209